One subsystem of Escherichia_15 (cgj-tang/MAMBO_MCMC_run), a genome-scale metabolic model of Escherichia coli MS 21-1: 3 reactions and 3 genes.
The model file names no subsystems; reactions are grouped by the subsystem or pathway that their identifiers have in BiGG, VMH, KEGG or MetaCyc, so a group may be only a fragment of its pathway.

1. Acylamide aminohydrolase, EC 3.5.1.4
   H2O + Benzamide => NH3 + Benzoate  (cytosol_0)
   Genes: fig|749527.3.peg.1026

2. 4-Nitrophenyl phosphate phosphohydrolase, EC 3.1.3.1, 3.1.3.2, 3.1.3.41
   H2O + 4-Nitrophenyl phosphate => Phosphate + PNP  (cytosol_0)
   Genes: fig|749527.3.peg.1287

3. 4 hydroxybenzoate carboxy lyase phenol forming, EC 4.1.1.61
   H+ + 4-Hydroxybenzoate <=> CO2 + Phenol  (cytosol_0)
   Genes: fig|749527.3.peg.5086

Subsystem: Aminobenzoate degradation